Vitamin B12 metabolism in Enterococcus faecalis E1
Subsystem of AGORA2 Enterococcus faecalis E1, a genome-scale metabolic model of Enterococcus faecalis E1, version 2.01. It holds 11 reactions and 1 gene.

- ATP + Cobinamide + proton <=> Adenosyl cobinamide + triphosphate(5-) in the cytosol. Cobinamide adenyltransferase (EC 2.5.1.17), no gene assigned. MetaNetX MNXR81868.
- Adenosyl cobinamide + ATP => Adenosyl cobinamide phosphate + ADP + proton in the cytosol. Adenosyl cobinamide kinase (EC 2.7.1.156), no gene assigned. MetaNetX MNXR81559.
- Adenosyl cobinamide phosphate + GTP + proton => Adenosine-GDP-cobinamide + Diphosphate in the cytosol. Adenosyl cobinamide phosphate guanyltransferase (EC 2.7.1.156), no gene assigned. MetaNetX MNXR356.
- Adenosine-GDP-cobinamide + N1-(alpha-D-ribosyl)-5,6-dimethylbenzimidazole => Adenosylcobalamin + GMP + proton in the cytosol. Adenosylcobalamin 5-phosphate synthase (EC 3.1.3.73), no gene assigned. MetaNetX MNXR81563.
- 2 S-Adenosyl-L-methionine + Coproporphyrinogen III => 2 Carbon dioxide + 2 5-Deoxyadenosine + 2 L-methionine + Protoporphyrinogen IX in the cytosol. Oxygen Independent coproporphyrinogen-III oxidase (EC 1.3.99.22), no gene assigned. MetaNetX MNXR1273.
- 3 Fumarate + Protoporphyrinogen IX => Protoporphyrin + 3 Succinate in the cytosol. protoporphyrinogen oxidase (anaerobic) (EC 1.3.3.4), no gene assigned. MetaNetX MNXR69778.
- ATP + Cob(I)yrinate a,c diamide + proton => Adenosyl cobyrinate diamide + triphosphate(5-) in the cytosol. cob(I)yrinic acid a,c-diamide adenosyltransferase (EC 2.5.1.17), encoded by 1158673.3.1514_31.peg. MetaNetX MNXR82082.
- N1-(5-Phospho-alpha-D-ribosyl)-5,6-dimethylbenzimidazole + Water => hydrogenphosphate + N1-(alpha-D-ribosyl)-5,6-dimethylbenzimidazole in the cytosol. alpha-ribazole 5-phosphate phosphatase (EC 3.1.3.-), no gene assigned. MetaNetX MNXR4671.
- 2 S-Adenosyl-L-methionine + Uroporphyrinogen III => 2 S-Adenosyl-L-homocysteine + dihydrosirohydrochlorin + proton in the cytosol. uroporphyrinogen methyltransferase (EC 2.1.1.107), no gene assigned. MetaNetX MNXR5286.
- dihydrosirohydrochlorin + Nicotinamide adenine dinucleotide => proton + Nicotinamide adenine dinucleotide - reduced + sirohydrochlorin in the cytosol. sirohydrochlorin dehydrogenase (NAD) (EC 1.3.1.76, 2.1.1.107), no gene assigned. MetaNetX MNXR69898.
- Fe2+ + sirohydrochlorin => 3 proton + Siroheme in the cytosol. sirohydrochlorin ferrochelatase (EC 2.1.1.107, 1.3.1.76, 4.99.1.4), no gene assigned. MetaNetX MNXR69900.